Cardiolipin Biosynthesis CL(13:0/18:0/i-18:0/20:0) (SMP0195540)

Organism: Homo sapiens
Category: Metabolite Pathway / Metabolic

Summary
Cardiolipin (CL) is an important component of the inner mitochondrial membrane where it constitutes about 20% of the total lipid composition. It is essential for the optimal function of numerous enzymes that are involved in mitochondrial energy metabolism (Wikipedia). Cardiolipin biosynthesis occurs mainly in the mitochondria, but there also exists an alternative synthesis route for CDP-diacylglycerol that takes place in the endoplasmic reticulum. This second route may supplement this pathway. All membrane-localized enzymes are coloured dark green in the image. First, dihydroxyacetone phosphate (or glycerone phosphate) from glycolysis is used by the cytosolic enzyme glycerol-3-phosphate dehydrogenase [NAD(+)] to synthesize sn-glycerol 3-phosphate. Second, the mitochondrial outer membrane enzyme glycerol-3-phosphate acyltransferase esterifies an acyl-group to the sn-1 position of sn-glycerol 3-phosphate to form 1-acyl-sn-glycerol 3-phosphate (lysophosphatidic acid or LPA). Third, the enzyme 1-acyl-sn-glycerol-3-phosphate acyltransferase converts LPA into phosphatidic acid (PA or 1,2-diacyl-sn-glycerol 3-phosphate) by esterifying an acyl-group to the sn-2 position of the glycerol backbone. PA is then transferred to the inner mitochondrial membrane to continue cardiolipin synthesis. Fourth, magnesium-dependent phosphatidate cytidylyltransferase catalyzes the conversion of PA into CDP-diacylglycerol. Fifth, CDP-diacylglycerol--glycerol-3-phosphate 3-phosphatidyltransferase synthesizes phosphatidylglycerophosphate (PGP). Sixth, phosphatidylglycerophosphatase and protein-tyrosine phosphatase dephosphorylates PGP to form phosphatidylglycerol (PG). Last, cardiolipin synthase catalyzes the synthesis of cardiolipin by transferring a phosphatidyl group from a second CDP-diacylglycerol to PG. It requires a divalent metal cation cofactor.

References
PMID 16678169, PMID 21173190, PMID 22409430, PMID 18238778, PMID 16460752, PMID 24549054, PMID 7772607, PMID 14702039, PMID 17974005